One subsystem of SRR9275182.asm1 (Gibbons-Lab/2021_microbiome_course_data), a genome-scale metabolic model of an organism or community that the file does not name: 8 reactions and 3 genes.
The model file names no subsystems; reactions are grouped by the subsystem or pathway that their identifiers have in BiGG, VMH, KEGG or MetaCyc, so a group may be only a fragment of its pathway.

reaction | equation | compartment | EC | gene rule | PMID
HMEDS | 2-C-methyl-D-erythritol 2,4-cyclodiphosphate + 2 Reduced ferredoxin => 2 Oxidized ferredoxin + H2O + Hmbpp c | cytosol | - | k141_36_54 | -
HMEDR | 2 H+ + Hmbpp c + NADH => H2O + Isopentenyl diphosphate + NAD+ | cytosol | - | k141_42_88 | -
DCPDPS | Farnesyl diphosphate + 7 Isopentenyl diphosphate => (E,E,E,E,E,E,E,Z,Z) Decaprenyl diphosphate + 7 Diphosphate | cytosol | - | - | -
UDPDPS2 | (E,E,E,E,E,E,E,Z,Z) Decaprenyl diphosphate + Isopentenyl diphosphate + H+ => Diphosphate + Undecaprenyl diphosphate | cytosol | - | k141_36_57 | -
Decaprenyl synthase | Farnesyl diphosphate + 7 Isopentenyl diphosphate => All trans Decaprenyl diphosphate + 7 Diphosphate | cytosol | 2.5.1.91 | k141_36_57 | -
Undecaprenyl-diphosphate synthase | All trans Decaprenyl diphosphate + Isopentenyl diphosphate + H+ => Diphosphate + Undecaprenyl diphosphate | cytosol | - | k141_36_57 | -
IPDPUDCT | Geranylgeranyl diphosphate + 7 Isopentenyl diphosphate + H+ => 7 Diphosphate + Undecaprenyl diphosphate | cytosol | - | k141_36_57 | -
2C-methyl-D-erythritol 2,4 cyclodiphosphate dehydratase | 2-C-methyl-D-erythritol 2,4-cyclodiphosphate + H+ => 1-hydroxy-2-methyl-2-(E)-butenyl 4-diphosphate + H2O | cytosol | - | k141_36_54 | -

Subsystem: Polyprenyl Metabolism